NAD salvage pathway V (PNC V cycle) in Blautia producta
Subsystem of YL58 (AGStecher/OMM12-Resource), a genome-scale metabolic model of Blautia producta. It holds 6 reactions and 2 genes.

- ATP + Nicotinamide ribonucleotide <-> PPi + NAD in the cytosol. ATP:nicotinamide-nucleotide adenylyltransferase (EC 2.7.7.18), no gene assigned.
- PRPP + Niacin -> PPi + Nicotinate ribonucleotide in the cytosol. Nicotinate D-ribonucleotide:diphosphate phosphoribosyltransferase (EC 6.3.4.21, 2.4.2.11), encoded by QQQ95289_1.
- ATP + Nicotinate ribonucleotide <-> PPi + Deamido-NAD in the cytosol. ATP:nicotinamide-nucleotide adenylyltransferase (EC 2.7.7.18), no gene assigned.
- NH3 + ATP + Deamido-NAD -> PPi + 2 H+ + NAD + AMP in the cytosol. deamido-NAD+:ammonia ligase (AMP-forming) (EC 6.3.5.1), encoded by QQQ94712_1.
- H2O + ATP + L-Glutamine + Deamido-NAD -> PPi + 2 H+ + NAD + L-Glutamate + AMP in the cytosol. Deamido-NAD+:L-glutamine amido-ligase (AMP-forming) (EC 6.3.5.1), encoded by QQQ94712_1.
- H2O + ATP + PRPP + Niacin -> PPi + Phosphate + H+ + ADP + Nicotinate ribonucleotide in the cytosol. nicotinic acid mononucleotide pyrophosphorylase (EC 6.3.4.21, 2.4.2.11), encoded by QQQ95289_1.

Genes: QQQ94712_1, QQQ95289_1